Cardiolipin Biosynthesis CL(12:0/a-13:0/14:0/i-18:0) (SMP0191675)

Organism: Homo sapiens
Category: Metabolite Pathway / Metabolic

Reactions among these elements
1. Dihydroxyacetone phosphate + NADH => Glycerol 3-phosphate + NAD; catalyst: Glycerol-3-phosphate dehydrogenase [NAD(+)], cytoplasmic (GPD1)
2. Lauroyl-CoA + Glycerol 3-phosphate => Coenzyme A + LysoPA(12:0/0:0); catalyst: Glycerol-3-phosphate acyltransferase (GPAM), glycerol-3-phosphate acyltransferase

Proteins
Glycerol-3-phosphate dehydrogenase [NAD(+)], cytoplasmic (GPD1, P21695); 1-Acyl-sn-glycerol-3-phosphate acyltransferase epsilon (AGPAT5, Q9NUQ2); Phosphatidate cytidylyltransferase 2 (CDS2, O95674); CDP-diacylglycerol--glycerol-3-phosphate 3-phosphatidyltransferase, mitochondrial (PGS1, Q32NB8); Phosphatidylglycerophosphatase and protein-tyrosine phosphatase 1 (PTPMT1, Q8WUK0); Cardiolipin synthase (CRLS1, Q9UJA2); Glycerol-3-phosphate acyltransferase

Genes in the diagram
GPAM

Metabolites
Anteisotridecanoyl-CoA; Coenzyme A; Cytidine monophosphate; Cytidine triphosphate; Dihydroxyacetone phosphate; Glycerol 3-phosphate; Hydrogen Ion; Lauroyl-CoA; LysoPA(12:0/0:0); NAD; NADH; PG(16:0/16:0); Phosphate; Pyrophosphate; Water

Description
Cardiolipin (CL) is an important component of the inner mitochondrial membrane where it constitutes about 20% of the total lipid composition. It is essential for the optimal function of numerous enzymes that are involved in mitochondrial energy metabolism (Wikipedia). Cardiolipin biosynthesis occurs mainly in the mitochondria, but there also exists an alternative synthesis route for CDP-diacylglycerol that takes place in the endoplasmic reticulum. This second route may supplement this pathway. All membrane-localized enzymes are coloured dark green in the image. First, dihydroxyacetone phosphate (or glycerone phosphate) from glycolysis is used by the cytosolic enzyme glycerol-3-phosphate dehydrogenase [NAD(+)] to synthesize sn-glycerol 3-phosphate. Second, the mitochondrial outer membrane enzyme glycerol-3-phosphate acyltransferase esterifies an acyl-group to the sn-1 position of sn-glycerol 3-phosphate to form 1-acyl-sn-glycerol 3-phosphate (lysophosphatidic acid or LPA). Third, the enzyme 1-acyl-sn-glycerol-3-phosphate acyltransferase converts LPA into phosphatidic acid (PA or 1,2-diacyl-sn-glycerol 3-phosphate) by esterifying an acyl-group to the sn-2 position of the glycerol backbone. PA is then transferred to the inner mitochondrial membrane to continue cardiolipin synthesis. Fourth, magnesium-dependent phosphatidate cytidylyltransferase catalyzes the conversion of PA into CDP-diacylglycerol. Fifth, CDP-diacylglycerol--glycerol-3-phosphate 3-phosphatidyltransferase synthesizes phosphatidylglycerophosphate (PGP). Sixth, phosphatidylglycerophosphatase and protein-tyrosine phosphatase dephosphorylates PGP to form phosphatidylglycerol (PG). Last, cardiolipin synthase catalyzes the synthesis of cardiolipin by transferring a phosphatidyl group from a second CDP-diacylglycerol to PG. It requires a divalent metal cation cofactor.

References
PMID 16678169, PMID 21173190, PMID 22409430, PMID 18238778, PMID 16460752, PMID 24549054, PMID 7772607, PMID 14702039, PMID 17974005